A KEGG organism pathway
Organism: Cellulosimicrobium sp. TH-20 (Prokaryotes > Bacteria > Actinomycetota > Cellulosimicrobium) (part 1 of 7)
Projected from a reference pathway through KEGG orthologs, so not all of it need apply to this organism.

[Reaction sequence 1]
(1) Acetyl-CoA + Oxaloacetate <=> Citrate. Citrate + CoA <=> Acetyl-CoA + H2O + Oxaloacetate (R00351, EC 2.3.3.1, 2.3.3.5). Catalysed by citrate synthase: B8281_16340; 2-methylcitrate synthase: B8281_06835.
(2) Citrate <=> Isocitrate. Citrate <=> cis-Aconitate + H2O (R01325, EC 4.2.1.3). Catalysed by aconitate hydratase A / 2-methylisocitrate dehydratase: acnA (B8281_13915). Then: Isocitrate <=> cis-Aconitate + H2O (R01900, EC 4.2.1.3). Catalysed by aconitate hydratase A / 2-methylisocitrate dehydratase: acnA. Alternatively: Citrate <=> Isocitrate (R01324, EC 4.2.1.3). Catalysed by aconitate hydratase A / 2-methylisocitrate dehydratase: acnA.
(3) Isocitrate <=> 2-Oxoglutarate. Isocitrate + NADP+ <=> Oxalosuccinate + NADPH + H+ (R01899, EC 1.1.1.42). Catalysed by isocitrate dehydrogenase: B8281_17120. Then: Oxalosuccinate <=> 2-Oxoglutarate + CO2 (R00268, EC 1.1.1.42). Catalysed by isocitrate dehydrogenase: B8281_17120. Alternatively: Isocitrate + NADP+ <=> 2-Oxoglutarate + CO2 + NADPH + H+ (R00267, EC 1.1.1.42). Catalysed by isocitrate dehydrogenase: B8281_17120.
(4) 2-Oxoglutarate + Enzyme N6-(lipoyl)lysine => [Dihydrolipoyllysine-residue succinyltransferase] S-succinyldihydrolipoyllysine. 2-Oxoglutarate + Thiamin diphosphate <=> 3-Carboxy-1-hydroxypropyl-ThPP + CO2 (R00621, EC 1.2.4.2). Catalysed by multifunctional 2-oxoglutarate metabolism enzyme: B8281_09140. Then: 3-Carboxy-1-hydroxypropyl-ThPP + Enzyme N6-(lipoyl)lysine <=> [Dihydrolipoyllysine-residue succinyltransferase] S-succinyldihydrolipoyllysine + Thiamin diphosphate (R03316, EC 1.2.4.2). Catalysed by multifunctional 2-oxoglutarate metabolism enzyme: B8281_09140. Alternatively: 2-Oxoglutarate + Enzyme N6-(lipoyl)lysine <=> [Dihydrolipoyllysine-residue succinyltransferase] S-succinyldihydrolipoyllysine + CO2 (R01700, EC 1.2.4.2). Catalysed by multifunctional 2-oxoglutarate metabolism enzyme: B8281_09140.
(5) [Dihydrolipoyllysine-residue succinyltransferase] S-succinyldihydrolipoyllysine => Succinyl-CoA + Enzyme N6-(dihydrolipoyl)lysine. Succinyl-CoA + Enzyme N6-(dihydrolipoyl)lysine <=> CoA + [Dihydrolipoyllysine-residue succinyltransferase] S-succinyldihydrolipoyllysine (R02570, EC 2.3.1.61). Catalysed by multifunctional 2-oxoglutarate metabolism enzyme: B8281_09140.
(6) Enzyme N6-(dihydrolipoyl)lysine <=> Enzyme N6-(lipoyl)lysine. Enzyme N6-(dihydrolipoyl)lysine + NAD+ <=> Enzyme N6-(lipoyl)lysine + NADH + H+ (R07618, EC 1.8.1.4). Catalysed by dihydrolipoyl dehydrogenase: B8281_10160, B8281_11240.
(7) Succinyl-CoA <=> Succinate. ATP + Succinate + CoA <=> ADP + Orthophosphate + Succinyl-CoA (R00405, EC 6.2.1.5). Catalysed by succinyl-CoA synthetase alpha subunit: B8281_17175; succinyl-CoA synthetase beta subunit: B8281_17180.
(8) Succinate <=> Fumarate. Quinone + Succinate <=> Hydroquinone + Fumarate (R02164, EC 1.3.5.1). Catalysed by succinate dehydrogenase flavoprotein subunit: B8281_16250; succinate dehydrogenase iron-sulfur subunit: B8281_16255; succinate dehydrogenase cytochrome b subunit: B8281_16240; succinate dehydrogenase membrane anchor subunit: B8281_16245; succinate dehydrogenase flavoprotein subunit: B8281_01745; succinate dehydrogenase iron-sulfur subunit: B8281_01740.
(9) Fumarate <=> (S)-Malate. (S)-Malate <=> Fumarate + H2O (R01082, EC 4.2.1.2). Catalysed by fumarate hydratase, class II: aspA (B8281_16495).
(10) (S)-Malate <=> Oxaloacetate. (S)-Malate + NAD+ <=> Oxaloacetate + NADH + H+ (R00342, EC 1.1.1.37). Catalysed by malate dehydrogenase: B8281_03595, B8281_17115. Alternatively: (S)-Malate + Quinone <=> Oxaloacetate + Hydroquinone (R00361, EC 1.1.5.4). Catalysed by malate dehydrogenase (quinone): B8281_10500.

[Reaction sequence 2]
(1) beta-D-Glucose 6-phosphate <=> D-Glucono-1,5-lactone 6-phosphate. beta-D-Glucose 6-phosphate + NADP+ <=> D-Glucono-1,5-lactone 6-phosphate + NADPH + H+ (R02736, EC 1.1.1.363, 1.1.1.49). Catalysed by glucose-6-phosphate 1-dehydrogenase: B8281_12600. Alternatively: beta-D-Glucose 6-phosphate + NAD+ <=> D-Glucono-1,5-lactone 6-phosphate + NADH + H+ (R10907, EC 1.1.1.363). Catalysed by glucose-6-phosphate 1-dehydrogenase: B8281_12600.
(2) D-Glucono-1,5-lactone 6-phosphate <=> 6-Phospho-D-gluconate. D-Glucono-1,5-lactone 6-phosphate + H2O <=> 6-Phospho-D-gluconate (R02035, EC 3.1.1.31). Catalysed by 6-phosphogluconolactonase: B8281_12590.
(3) 6-Phospho-D-gluconate <=> D-Ribulose 5-phosphate. 6-Phospho-D-gluconate + NADP+ <=> D-Ribulose 5-phosphate + CO2 + NADPH + H+ (R01528, EC 1.1.1.44). Catalysed by 6-phosphogluconate dehydrogenase: B8281_03835, B8281_13825. Alternatively: 6-Phospho-D-gluconate + NAD+ <=> D-Ribulose 5-phosphate + CO2 + NADH + H+ (R10221, EC 1.1.1.343). Catalysed by 6-phosphogluconate dehydrogenase: B8281_03835, B8281_13825.
(4) D-Ribulose 5-phosphate <=> D-Xylulose 5-phosphate (R01529, EC 5.1.3.1). Catalysed by ribulose-phosphate 3-epimerase: B8281_13300.
(5) From the product of step 3: D-Ribulose 5-phosphate <=> D-Ribose 5-phosphate. D-Ribose 5-phosphate <=> D-Ribulose 5-phosphate (R01056, EC 5.3.1.6). Catalysed by ribose 5-phosphate isomerase B: B8281_15345.
(6) D-Ribose 5-phosphate + D-Xylulose 5-phosphate <=> Sedoheptulose 7-phosphate + D-Glyceraldehyde 3-phosphate. Sedoheptulose 7-phosphate + D-Glyceraldehyde 3-phosphate <=> D-Ribose 5-phosphate + D-Xylulose 5-phosphate (R01641, EC 2.2.1.1). Catalysed by transketolase: B8281_12610.
(7) Sedoheptulose 7-phosphate + D-Glyceraldehyde 3-phosphate <=> D-Erythrose 4-phosphate + D-Fructose 6-phosphate (R08575, EC 2.2.1.2). Catalysed by transaldolase: B8281_12605.
(8) D-Erythrose 4-phosphate + D-Xylulose 5-phosphate <=> D-Fructose 6-phosphate + D-Glyceraldehyde 3-phosphate. D-Fructose 6-phosphate + D-Glyceraldehyde 3-phosphate <=> D-Erythrose 4-phosphate + D-Xylulose 5-phosphate (R01067, EC 2.2.1.1). Catalysed by transketolase: B8281_12610.
(9) D-Fructose 6-phosphate <=> alpha-D-Glucose 6-phosphate. alpha-D-Glucose 6-phosphate <=> D-Fructose 6-phosphate (R13199, EC 5.3.1.9). Catalysed by glucose-6-phosphate isomerase: B8281_06160.
(10) alpha-D-Glucose 6-phosphate <=> beta-D-Glucose 6-phosphate (R02739, EC 5.3.1.9). Catalysed by glucose-6-phosphate isomerase: B8281_06160.

[Reaction sequence 3]
(1) Pyruvate <=> (S)-2-Acetolactate. (S)-2-Acetolactate + CO2 <=> 2 Pyruvate (R00226, EC 2.2.1.6). Catalysed by acetolactate synthase I/II/III large subunit: B8281_09860; acetolactate synthase I/III small subunit: B8281_09865.
(2) (S)-2-Acetolactate <=> 3-Hydroxy-3-methyl-2-oxobutanoic acid (R05071, EC 1.1.1.86). Catalysed by ketol-acid reductoisomerase: B8281_09870.
(3) 3-Hydroxy-3-methyl-2-oxobutanoic acid => (R)-2,3-Dihydroxy-3-methylbutanoate. (R)-2,3-Dihydroxy-3-methylbutanoate + NADP+ <=> 3-Hydroxy-3-methyl-2-oxobutanoic acid + NADPH + H+ (R04440, EC 1.1.1.86). Catalysed by ketol-acid reductoisomerase: B8281_09870.
  Alternative to steps 2-3: (S)-2-Acetolactate => (R)-2,3-Dihydroxy-3-methylbutanoate. (R)-2,3-Dihydroxy-3-methylbutanoate + NADP+ <=> (S)-2-Acetolactate + NADPH + H+ (R04439, EC 1.1.1.86). Catalysed by ketol-acid reductoisomerase: B8281_09870.
(4) (R)-2,3-Dihydroxy-3-methylbutanoate <=> 3-Methyl-2-oxobutanoic acid. (R)-2,3-Dihydroxy-3-methylbutanoate <=> 3-Methyl-2-oxobutanoic acid + H2O (R04441, EC 4.2.1.9). Catalysed by dihydroxy-acid dehydratase: B8281_09805, B8281_09815.
(5) 3-Methyl-2-oxobutanoic acid <=> L-Valine. L-Valine + 2-Oxoglutarate <=> 3-Methyl-2-oxobutanoic acid + L-Glutamate (R01214, EC 2.6.1.42). Catalysed by branched-chain amino acid aminotransferase: B8281_09890, B8281_13715.
(6) New starting compound: 2-Oxobutanoate <=> (S)-2-Aceto-2-hydroxybutanoate. Pyruvate + 2-Oxobutanoate <=> (S)-2-Aceto-2-hydroxybutanoate + CO2 (R08648, EC 2.2.1.6). Catalysed by acetolactate synthase I/II/III large subunit: B8281_09860; acetolactate synthase I/III small subunit: B8281_09865.
(7) (S)-2-Aceto-2-hydroxybutanoate <=> (R)-3-Hydroxy-3-methyl-2-oxopentanoate (R05069, EC 1.1.1.86). Catalysed by ketol-acid reductoisomerase: B8281_09870.
(8) (R)-3-Hydroxy-3-methyl-2-oxopentanoate => (R)-2,3-Dihydroxy-3-methylpentanoate. (R)-2,3-Dihydroxy-3-methylpentanoate + NADP+ <=> (R)-3-Hydroxy-3-methyl-2-oxopentanoate + NADPH + H+ (R05068, EC 1.1.1.86). Catalysed by ketol-acid reductoisomerase: B8281_09870.
(9) (R)-2,3-Dihydroxy-3-methylpentanoate <=> (S)-3-Methyl-2-oxopentanoic acid. (R)-2,3-Dihydroxy-3-methylpentanoate <=> (S)-3-Methyl-2-oxopentanoic acid + H2O (R05070, EC 4.2.1.9). Catalysed by dihydroxy-acid dehydratase: B8281_09805, B8281_09815.
(10) (S)-3-Methyl-2-oxopentanoic acid <=> L-Isoleucine. L-Isoleucine + 2-Oxoglutarate <=> (S)-3-Methyl-2-oxopentanoic acid + L-Glutamate (R02199, EC 2.6.1.42). Catalysed by branched-chain amino acid aminotransferase: B8281_09890, B8281_13715.

[Reaction sequence 4]
(1) 5-Phospho-alpha-D-ribose 1-diphosphate + L-Glutamine <=> 5-Phosphoribosylamine. 5-Phosphoribosylamine + Diphosphate + L-Glutamate <=> L-Glutamine + 5-Phospho-alpha-D-ribose 1-diphosphate + H2O (R01072, EC 2.4.2.14). Catalysed by amidophosphoribosyltransferase: B8281_00650.
(2) 5-Phosphoribosylamine <=> 5'-Phosphoribosylglycinamide. ATP + 5-Phosphoribosylamine + Glycine <=> ADP + Orthophosphate + 5'-Phosphoribosylglycinamide (R04144, EC 6.3.4.13). Catalysed by phosphoribosylamine---glycine ligase: B8281_01100.
(3) 5'-Phosphoribosylglycinamide <=> 5'-Phosphoribosyl-N-formylglycinamide. 10-Formyltetrahydrofolate + 5'-Phosphoribosylglycinamide <=> Tetrahydrofolate + 5'-Phosphoribosyl-N-formylglycinamide (R04325, EC 2.1.2.2). Catalysed by phosphoribosylglycinamide formyltransferase 1: B8281_17155.
(4) 5'-Phosphoribosyl-N-formylglycinamide <=> 2-(Formamido)-N1-(5'-phosphoribosyl)acetamidine. ATP + 5'-Phosphoribosyl-N-formylglycinamide + L-Glutamine + H2O <=> ADP + Orthophosphate + 2-(Formamido)-N1-(5'-phosphoribosyl)acetamidine + L-Glutamate (R04463, EC 6.3.5.3). Catalysed by phosphoribosylformylglycinamidine synthase subunit PurS: B8281_01065; phosphoribosylformylglycinamidine synthase subunit PurQ / glutaminase: B8281_01060; phosphoribosylformylglycinamidine synthase subunit PurL: B8281_00880.
(5) 2-(Formamido)-N1-(5'-phosphoribosyl)acetamidine <=> Aminoimidazole ribotide. ATP + 2-(Formamido)-N1-(5'-phosphoribosyl)acetamidine <=> ADP + Orthophosphate + Aminoimidazole ribotide (R04208, EC 6.3.3.1). Catalysed by phosphoribosylformylglycinamidine cyclo-ligase: B8281_00645.
(6) Aminoimidazole ribotide <=> 5-Carboxyamino-1-(5-phospho-D-ribosyl)imidazole. ATP + Aminoimidazole ribotide + HCO3- <=> ADP + Orthophosphate + 5-Carboxyamino-1-(5-phospho-D-ribosyl)imidazole (R07404, EC 6.3.4.18). Catalysed by 5-(carboxyamino)imidazole ribonucleotide synthase: B8281_08725.
(7) 5-Carboxyamino-1-(5-phospho-D-ribosyl)imidazole <=> 1-(5-Phospho-D-ribosyl)-5-amino-4-imidazolecarboxylate (R07405, EC 5.4.99.18). Catalysed by 5-(carboxyamino)imidazole ribonucleotide mutase: B8281_08730.
(8) 1-(5-Phospho-D-ribosyl)-5-amino-4-imidazolecarboxylate <=> 1-(5'-Phosphoribosyl)-5-amino-4-(N-succinocarboxamide)-imidazole. ATP + 1-(5-Phospho-D-ribosyl)-5-amino-4-imidazolecarboxylate + L-Aspartate <=> ADP + Orthophosphate + 1-(5'-Phosphoribosyl)-5-amino-4-(N-succinocarboxamide)-imidazole (R04591, EC 6.3.2.6). Catalysed by phosphoribosylaminoimidazole-succinocarboxamide synthase: B8281_01085.
(9) 1-(5'-Phosphoribosyl)-5-amino-4-(N-succinocarboxamide)-imidazole <=> 1-(5'-Phosphoribosyl)-5-amino-4-imidazolecarboxamide. 1-(5'-Phosphoribosyl)-5-amino-4-(N-succinocarboxamide)-imidazole <=> Fumarate + 1-(5'-Phosphoribosyl)-5-amino-4-imidazolecarboxamide (R04559, EC 4.3.2.2). Catalysed by adenylosuccinate lyase: B8281_02160.
(10) 1-(5'-Phosphoribosyl)-5-amino-4-imidazolecarboxamide <=> 1-(5'-Phosphoribosyl)-5-formamido-4-imidazolecarboxamide. 10-Formyltetrahydrofolate + 1-(5'-Phosphoribosyl)-5-amino-4-imidazolecarboxamide <=> Tetrahydrofolate + 1-(5'-Phosphoribosyl)-5-formamido-4-imidazolecarboxamide (R04560, EC 2.1.2.3). Catalysed by phosphoribosylaminoimidazolecarboxamide formyltransferase / IMP cyclohydrolase: B8281_17140.
(11) 1-(5'-Phosphoribosyl)-5-formamido-4-imidazolecarboxamide <=> IMP. IMP + H2O <=> 1-(5'-Phosphoribosyl)-5-formamido-4-imidazolecarboxamide (R01127, EC 3.5.4.10). Catalysed by phosphoribosylaminoimidazolecarboxamide formyltransferase / IMP cyclohydrolase: B8281_17140.

[Reaction sequence 5]
(1) alpha-D-Glucose <=> alpha-D-Glucose 6-phosphate. ATP + alpha-D-Glucose <=> ADP + alpha-D-Glucose 6-phosphate (R01786, EC 2.7.1.2). Catalysed by glucokinase: B8281_03210, B8281_11415, B8281_15765. Alternatively: Polyphosphate + alpha-D-Glucose <=> Polyphosphate + alpha-D-Glucose 6-phosphate (R02189, EC 2.7.1.63). Catalysed by polyphosphate glucokinase: B8281_11115, B8281_17560.
(2) alpha-D-Glucose 6-phosphate <=> D-Fructose 6-phosphate. Reaction R13199 (B8281_06160), as in step 9 of reaction sequence 2.
(3) D-Fructose 6-phosphate <=> D-Fructose 1,6-bisphosphate. ATP + D-Fructose 6-phosphate <=> ADP + D-Fructose 1,6-bisphosphate (R00756, EC 2.7.1.11). Catalysed by ATP-dependent phosphofructokinase / diphosphate-dependent phosphofructokinase: B8281_12470.
(4) D-Fructose 1,6-bisphosphate <=> Glycerone phosphate + D-Glyceraldehyde 3-phosphate (R01068, EC 4.1.2.13). Catalysed by fructose-bisphosphate aldolase, class II: B8281_01130.
(5) Glycerone phosphate <=> D-Glyceraldehyde 3-phosphate. D-Glyceraldehyde 3-phosphate <=> Glycerone phosphate (R01015, EC 5.3.1.1). Catalysed by triosephosphate isomerase (TIM): B8281_12570.
(6) D-Glyceraldehyde 3-phosphate <=> 3-Phospho-D-glyceroyl phosphate. D-Glyceraldehyde 3-phosphate + Orthophosphate + NAD+ <=> 3-Phospho-D-glyceroyl phosphate + NADH + H+ (R01061, EC 1.2.1.12). Catalysed by glyceraldehyde 3-phosphate dehydrogenase (phosphorylating): B8281_12560.
(7) 3-Phospho-D-glyceroyl phosphate <=> 3-Phospho-D-glycerate. ATP + 3-Phospho-D-glycerate <=> ADP + 3-Phospho-D-glyceroyl phosphate (R01512, EC 2.7.2.3). Catalysed by phosphoglycerate kinase: B8281_12565.
(8) 3-Phospho-D-glycerate <=> 2-Phospho-D-glycerate. 2-Phospho-D-glycerate <=> 3-Phospho-D-glycerate (R01518, EC 5.4.2.11). Catalysed by 2,3-bisphosphoglycerate-dependent phosphoglycerate mutase: B8281_02780, B8281_07325; 2,3-bisphosphoglycerate-dependent phosphoglycerate mutase: B8281_05385, B8281_13185.
(9) 2-Phospho-D-glycerate <=> Phosphoenolpyruvate. 2-Phospho-D-glycerate <=> Phosphoenolpyruvate + H2O (R00658, EC 4.2.1.11). Catalysed by enolase 1/2/3: B8281_08250.
(10) Phosphoenolpyruvate <=> Pyruvate. ATP + Pyruvate <=> ADP + Phosphoenolpyruvate (R00200, EC 2.7.1.40). Catalysed by pyruvate kinase: B8281_12420.

[Reaction sequence 6]
(1) 5-Phospho-alpha-D-ribose 1-diphosphate <=> 1-(5-Phospho-D-ribosyl)-ATP. 1-(5-Phospho-D-ribosyl)-ATP + Diphosphate <=> ATP + 5-Phospho-alpha-D-ribose 1-diphosphate (R01071, EC 2.4.2.17). Catalysed by ATP phosphoribosyltransferase: B8281_13270.
(2) 1-(5-Phospho-D-ribosyl)-ATP <=> Phosphoribosyl-AMP. 1-(5-Phospho-D-ribosyl)-ATP + H2O <=> Phosphoribosyl-AMP + Diphosphate (R04035, EC 3.6.1.31). Catalysed by phosphoribosyl-ATP pyrophosphohydrolase: B8281_13275.
(3) Phosphoribosyl-AMP <=> 5-(5-Phospho-D-ribosylaminoformimino)-1-(5-phosphoribosyl)-imidazole-4-carboxamide. Phosphoribosyl-AMP + H2O <=> 5-(5-Phospho-D-ribosylaminoformimino)-1-(5-phosphoribosyl)-imidazole-4-carboxamide (R04037, EC 3.5.4.19). Catalysed by phosphoribosyl-AMP cyclohydrolase: B8281_12360.
(4) 5-(5-Phospho-D-ribosylaminoformimino)-1-(5-phosphoribosyl)-imidazole-4-carboxamide <=> N-(5'-Phospho-D-1'-ribulosylformimino)-5-amino-1-(5''-phospho-D-ribosyl)-4-imidazolecarboxamide (R04640, EC 5.3.1.16). Catalysed by phosphoribosyl isomerase A: B8281_14370.
(5) N-(5'-Phospho-D-1'-ribulosylformimino)-5-amino-1-(5''-phospho-D-ribosyl)-4-imidazolecarboxamide <=> D-erythro-1-(Imidazol-4-yl)glycerol 3-phosphate. N-(5'-Phospho-D-1'-ribulosylformimino)-5-amino-1-(5''-phospho-D-ribosyl)-4-imidazolecarboxamide + L-Glutamine <=> D-erythro-1-(Imidazol-4-yl)glycerol 3-phosphate + 1-(5'-Phosphoribosyl)-5-amino-4-imidazolecarboxamide + L-Glutamate (R04558, EC 4.3.2.10). Catalysed by imidazole glycerol-phosphate synthase subunit HisF: B8281_12345; imidazole glycerol-phosphate synthase subunit HisH: B8281_14375.
(6) D-erythro-1-(Imidazol-4-yl)glycerol 3-phosphate <=> 3-(Imidazol-4-yl)-2-oxopropyl phosphate. D-erythro-1-(Imidazol-4-yl)glycerol 3-phosphate <=> 3-(Imidazol-4-yl)-2-oxopropyl phosphate + H2O (R03457, EC 4.2.1.19). Catalysed by imidazoleglycerol-phosphate dehydratase: B8281_14385.
(7) 3-(Imidazol-4-yl)-2-oxopropyl phosphate <=> L-Histidinol phosphate. L-Histidinol phosphate + 2-Oxoglutarate <=> 3-(Imidazol-4-yl)-2-oxopropyl phosphate + L-Glutamate (R03243, EC 2.6.1.9). Catalysed by histidinol-phosphate aminotransferase: B8281_02140, B8281_14390.
(8) L-Histidinol phosphate <=> L-Histidinol. L-Histidinol phosphate + H2O <=> L-Histidinol + Orthophosphate (R03013, EC 3.1.3.15). Catalysed by histidinol-phosphatase: B8281_09075.
(9) L-Histidinol <=> L-Histidinal. L-Histidinol + NAD+ <=> L-Histidinal + NADH + H+ (R03012, EC 1.1.1.23). Catalysed by histidinol dehydrogenase: B8281_14410.
(10) L-Histidinal <=> L-Histidine. L-Histidinal + H2O + NAD+ <=> L-Histidine + NADH + H+ (R01163, EC 1.1.1.23). Catalysed by histidinol dehydrogenase: B8281_14410.

[Reaction sequence 7 (genes listed for only part of it)]
(1) L-Aspartate <=> 4-Phospho-L-aspartate. ATP + L-Aspartate <=> ADP + 4-Phospho-L-aspartate (R00480, EC 2.7.2.4). Catalysed by aspartate kinase: B8281_06700.
(2) 4-Phospho-L-aspartate <=> L-Aspartate 4-semialdehyde. L-Aspartate 4-semialdehyde + Orthophosphate + NADP+ <=> 4-Phospho-L-aspartate + NADPH + H+ (R02291, EC 1.2.1.11). Catalysed by aspartate-semialdehyde dehydrogenase: B8281_06705.
(3) L-Aspartate 4-semialdehyde <=> L-Homoserine. L-Homoserine + NAD+ <=> L-Aspartate 4-semialdehyde + NADH + H+ (R01773, EC 1.1.1.3). Catalysed by homoserine dehydrogenase: B8281_09195. Alternatively: L-Homoserine + NADP+ <=> L-Aspartate 4-semialdehyde + NADPH + H+ (R01775, EC 1.1.1.3). Catalysed by homoserine dehydrogenase: B8281_09195.
(4) L-Homoserine <=> O-Succinyl-L-homoserine. Succinyl-CoA + L-Homoserine <=> CoA + O-Succinyl-L-homoserine (R01777, EC 2.3.1.46). Catalysed by homoserine O-acetyltransferase/O-succinyltransferase: B8281_07180.
(5) O-Succinyl-L-homoserine <=> L-Cystathionine. O-Succinyl-L-homoserine + L-Cysteine <=> L-Cystathionine + Succinate (R03260, EC 2.5.1.48). Catalysed by cystathionine gamma-synthase: B8281_08480, B8281_10230.
(6) From the product of step 3: L-Homoserine <=> O-Phospho-L-homoserine. ATP + L-Homoserine <=> ADP + O-Phospho-L-homoserine (R01771, EC 2.7.1.39). Catalysed by homoserine kinase: B8281_09205.
(7) O-Phospho-L-homoserine <=> L-Cystathionine. Reaction R13363. No gene is listed for this step.
(8) L-Cystathionine <=> L-Homocysteine. L-Cystathionine + H2O <=> L-Homocysteine + Ammonia + Pyruvate (R01286, EC 4.4.1.13). Catalysed by cysteine-S-conjugate beta-lyase: B8281_02695.
(9) L-Homocysteine <=> L-Methionine. 5-Methyltetrahydrofolate + L-Homocysteine <=> Tetrahydrofolate + L-Methionine (R00946, EC 2.1.1.13). Catalysed by 5-methyltetrahydrofolate--homocysteine methyltransferase: B8281_11530. Alternatively: 5-Methyltetrahydropteroyltri-L-glutamate + L-Homocysteine <=> Tetrahydropteroyltri-L-glutamate + L-Methionine (R04405, EC 2.1.1.14). Catalysed by 5-methyltetrahydropteroyltriglutamate--homocysteine methyltransferase: B8281_04480.

[Reaction sequence 8]
(1) D-Glyceraldehyde 3-phosphate + Pyruvate <=> 1-Deoxy-D-xylulose 5-phosphate. Pyruvate + D-Glyceraldehyde 3-phosphate <=> 1-Deoxy-D-xylulose 5-phosphate + CO2 (R05636, EC 2.2.1.7). Catalysed by 1-deoxy-D-xylulose-5-phosphate synthase: B8281_13895.
(2) 1-Deoxy-D-xylulose 5-phosphate <=> 2-C-Methyl-D-erythritol 4-phosphate. 2-C-Methyl-D-erythritol 4-phosphate + NADP+ <=> 1-Deoxy-D-xylulose 5-phosphate + NADPH + H+ (R05688, EC 1.1.1.267). Catalysed by 1-deoxy-D-xylulose-5-phosphate reductoisomerase: B8281_14965.
(3) 2-C-Methyl-D-erythritol 4-phosphate <=> 4-(Cytidine 5'-diphospho)-2-C-methyl-D-erythritol. 2-C-Methyl-D-erythritol 4-phosphate + CTP <=> 4-(Cytidine 5'-diphospho)-2-C-methyl-D-erythritol + Diphosphate (R05633, EC 2.7.7.60). Catalysed by 2-C-methyl-D-erythritol 4-phosphate cytidylyltransferase: B8281_07380.
(4) 4-(Cytidine 5'-diphospho)-2-C-methyl-D-erythritol <=> 2-Phospho-4-(cytidine 5'-diphospho)-2-C-methyl-D-erythritol. 4-(Cytidine 5'-diphospho)-2-C-methyl-D-erythritol + ATP <=> 2-Phospho-4-(cytidine 5'-diphospho)-2-C-methyl-D-erythritol + ADP (R05634, EC 2.7.1.148). Catalysed by 4-diphosphocytidyl-2-C-methyl-D-erythritol kinase: B8281_08005.
(5) 2-Phospho-4-(cytidine 5'-diphospho)-2-C-methyl-D-erythritol <=> 2-C-Methyl-D-erythritol 2,4-cyclodiphosphate. 2-Phospho-4-(cytidine 5'-diphospho)-2-C-methyl-D-erythritol <=> 2-C-Methyl-D-erythritol 2,4-cyclodiphosphate + CMP (R05637, EC 4.6.1.12). Catalysed by 2-C-methyl-D-erythritol 2,4-cyclodiphosphate synthase: B8281_07385.
(6) 2-C-Methyl-D-erythritol 2,4-cyclodiphosphate <=> 1-Hydroxy-2-methyl-2-butenyl 4-diphosphate. 2-C-Methyl-D-erythritol 2,4-cyclodiphosphate + 2 Reduced ferredoxin <=> 1-Hydroxy-2-methyl-2-butenyl 4-diphosphate + H2O + 2 Oxidized ferredoxin (R08689, EC 1.17.7.1). Catalysed by (E)-4-hydroxy-3-methylbut-2-enyl-diphosphate synthase: B8281_14955. Alternatively: 1-Hydroxy-2-methyl-2-butenyl 4-diphosphate + H2O + Oxidized flavodoxin <=> 2-C-Methyl-D-erythritol 2,4-cyclodiphosphate + Reduced flavodoxin (R10859, EC 1.17.7.3). Catalysed by (E)-4-hydroxy-3-methylbut-2-enyl-diphosphate synthase: B8281_14955.
(7) 1-Hydroxy-2-methyl-2-butenyl 4-diphosphate <=> Isopentenyl diphosphate. 1-Hydroxy-2-methyl-2-butenyl 4-diphosphate + 2 Reduced ferredoxin + 2 H+ <=> Isopentenyl diphosphate + 2 Oxidized ferredoxin + H2O (R05884, EC 1.17.7.4). Catalysed by 4-hydroxy-3-methylbut-2-en-1-yl diphosphate reductase: B8281_16445.
(8) Isopentenyl diphosphate <=> Dimethylallyl diphosphate (R01123, EC 5.3.3.2). Catalysed by isopentenyl-diphosphate Delta-isomerase: B8281_03665.

[Reaction sequence 9]
(1) L-Glutamyl-tRNA(Glu) <=> (S)-4-Amino-5-oxopentanoate. L-Glutamyl-tRNA(Glu) + NADPH + H+ <=> (S)-4-Amino-5-oxopentanoate + tRNA(Glu) + NADP+ (R04109, EC 1.2.1.70). Catalysed by glutamyl-tRNA reductase: B8281_02210.
(2) (S)-4-Amino-5-oxopentanoate <=> 5-Aminolevulinate. 5-Aminolevulinate <=> (S)-4-Amino-5-oxopentanoate (R02272, EC 5.4.3.8). Catalysed by glutamate-1-semialdehyde 2,1-aminomutase: B8281_02240.
(3) 5-Aminolevulinate <=> Porphobilinogen. 2 5-Aminolevulinate <=> Porphobilinogen + 2 H2O (R00036, EC 4.2.1.24). Catalysed by porphobilinogen synthase: B8281_02235.
(4) Porphobilinogen <=> Hydroxymethylbilane. 4 Porphobilinogen + H2O <=> Hydroxymethylbilane + 4 Ammonia (R00084, EC 2.5.1.61). Catalysed by hydroxymethylbilane synthase: B8281_02225.
(5) Hydroxymethylbilane <=> Uroporphyrinogen III. Hydroxymethylbilane <=> Uroporphyrinogen III + H2O (R03165, EC 4.2.1.75). Catalysed by uroporphyrinogen-III synthase: B8281_02060, B8281_02230.
(6) Uroporphyrinogen III <=> Coproporphyrinogen III. Uroporphyrinogen III <=> Coproporphyrinogen III + 4 CO2 (R03197, EC 4.1.1.37). Catalysed by uroporphyrinogen decarboxylase: B8281_02215.
(7) Coproporphyrinogen III <=> Coproporphyrin III. Coproporphyrinogen III + 3 Oxygen <=> Coproporphyrin III + 3 Hydrogen peroxide (R04178, EC 1.3.3.15). Catalysed by protoporphyrinogen/coproporphyrinogen III oxidase: B8281_02220.
(8) Coproporphyrin III <=> Fe-coproporphyrin III. Fe-coproporphyrin III + 2 H+ <=> Coproporphyrin III + Fe2+ (R11329, EC 4.99.1.9). Catalysed by protoporphyrin/coproporphyrin ferrochelatase: B8281_08600.
(9) Fe-coproporphyrin III <=> Heme. Fe-coproporphyrin III + 2 Hydrogen peroxide <=> Heme + 2 CO2 + 4 H2O (R11522, EC 1.3.98.5). Catalysed by hydrogen peroxide-dependent heme synthase: B8281_08605.

[Reaction sequence 10]
(1) ADP <=> dADP. dADP + Thioredoxin disulfide + H2O <=> Thioredoxin + ADP (R02017, EC 1.17.4.1). Catalysed by ribonucleoside-diphosphate reductase alpha chain: B8281_09355; ribonucleoside-diphosphate reductase beta chain: B8281_09360.
(2) dADP <=> dATP. ATP + dADP <=> ADP + dATP (R01137, EC 2.7.4.6). Catalysed by nucleoside-diphosphate kinase: B8281_15115.
(3) New starting compound: GDP <=> dGDP. dGDP + Thioredoxin disulfide + H2O <=> GDP + Thioredoxin (R02019, EC 1.17.4.1). Catalysed by ribonucleoside-diphosphate reductase alpha chain: B8281_09355; ribonucleoside-diphosphate reductase beta chain: B8281_09360.
(4) dGDP <=> dGTP. ATP + dGDP <=> ADP + dGTP (R01857, EC 2.7.4.6). Catalysed by nucleoside-diphosphate kinase: B8281_15115.
(5) New starting compound: CDP <=> dCDP. dCDP + Thioredoxin disulfide + H2O <=> Thioredoxin + CDP (R02024, EC 1.17.4.1). Catalysed by ribonucleoside-diphosphate reductase alpha chain: B8281_09355; ribonucleoside-diphosphate reductase beta chain: B8281_09360.
(6) dCDP <=> dCTP. ATP + dCDP <=> ADP + dCTP (R02326, EC 2.7.4.6). Catalysed by nucleoside-diphosphate kinase: B8281_15115.
(7) New starting compound: UDP <=> dUDP. dUDP + Thioredoxin disulfide + H2O <=> Thioredoxin + UDP (R02018, EC 1.17.4.1). Catalysed by ribonucleoside-diphosphate reductase alpha chain: B8281_09355; ribonucleoside-diphosphate reductase beta chain: B8281_09360.
(8) dUDP <=> dUTP. ATP + dUDP <=> ADP + dUTP (R02331, EC 2.7.4.6). Catalysed by nucleoside-diphosphate kinase: B8281_15115.

[Reaction sequence 11]
(1) L-Glutamyl-tRNA(Glu) <=> (S)-4-Amino-5-oxopentanoate. Reaction R04109 (B8281_02210), as in step 1 of reaction sequence 9.
(2) (S)-4-Amino-5-oxopentanoate <=> 5-Aminolevulinate. Reaction R02272 (B8281_02240), as in step 2 of reaction sequence 9.
(3) 5-Aminolevulinate <=> Porphobilinogen. Reaction R00036 (B8281_02235), as in step 3 of reaction sequence 9.
(4) Porphobilinogen <=> Hydroxymethylbilane. Reaction R00084 (B8281_02225), as in step 4 of reaction sequence 9.
(5) Hydroxymethylbilane <=> Uroporphyrinogen III. Reaction R03165 (B8281_02060, B8281_02230), as in step 5 of reaction sequence 9.
(6) Uroporphyrinogen III <=> Precorrin 2. 2 S-Adenosyl-L-methionine + Uroporphyrinogen III <=> 2 S-Adenosyl-L-homocysteine + Precorrin 2 (R03194, EC 2.1.1.107). Catalysed by uroporphyrin-III C-methyltransferase / precorrin-2 dehydrogenase / sirohydrochlorin ferrochelatase: B8281_02065, B8281_17245.
(7) Precorrin 2 <=> Sirohydrochlorin. Precorrin 2 + NAD+ <=> Sirohydrochlorin + NADH + H+ (R03947, EC 1.3.1.76). Catalysed by uroporphyrin-III C-methyltransferase / precorrin-2 dehydrogenase / sirohydrochlorin ferrochelatase: B8281_02065, B8281_17245.
(8) Sirohydrochlorin <=> Siroheme. Siroheme + 2 H+ <=> Fe2+ + Sirohydrochlorin (R02864, EC 4.99.1.4). Catalysed by uroporphyrin-III C-methyltransferase / precorrin-2 dehydrogenase / sirohydrochlorin ferrochelatase: B8281_02065, B8281_17245.

[Reaction sequence 12 (genes listed for only part of it)]
(1) Oxaloacetate + Propanoyl-CoA <=> 2-Methylcitrate. 2-Methylcitrate + CoA <=> Propanoyl-CoA + Oxaloacetate + H2O (R00931, EC 2.3.3.5). Catalysed by 2-methylcitrate synthase: B8281_06835.
(2) 2-Methylcitrate <=> 2-Methyl-trans-aconitate. Reaction R11263. No gene is listed for this step.
(3) 2-Methyl-trans-aconitate <=> (Z)-But-2-ene-1,2,3-tricarboxylate. Reaction R11264. No gene is listed for this step.
  Alternative to steps 2-3: 2-Methylcitrate <=> (Z)-But-2-ene-1,2,3-tricarboxylate. 2-Methylcitrate <=> (Z)-But-2-ene-1,2,3-tricarboxylate + H2O (R04424, EC 4.2.1.79). Catalysed by 2-methylcitrate dehydratase: B8281_06825.
(4) (Z)-But-2-ene-1,2,3-tricarboxylate <=> (2S,3R)-3-Hydroxybutane-1,2,3-tricarboxylate. (2S,3R)-3-Hydroxybutane-1,2,3-tricarboxylate <=> (Z)-But-2-ene-1,2,3-tricarboxylate + H2O (R04425, EC 4.2.1.99). Catalysed by aconitate hydratase A / 2-methylisocitrate dehydratase: acnA.
(5) (2S,3R)-3-Hydroxybutane-1,2,3-tricarboxylate <=> Succinate. (2S,3R)-3-Hydroxybutane-1,2,3-tricarboxylate <=> Pyruvate + Succinate (R00409, EC 4.1.3.30). Catalysed by isocitrate/methylisocitrate lyase: B8281_16620; methylisocitrate lyase: B8281_06830.
(6) Succinate <=> Fumarate. Reaction R02164 (B8281_16250, B8281_16255, B8281_16240, B8281_16245, B8281_01745, B8281_01740), as in step 8 of reaction sequence 1.
(7) Fumarate <=> (S)-Malate. Reaction R01082 (aspA), as in step 9 of reaction sequence 1.
(8) (S)-Malate <=> Oxaloacetate. Reaction R00342 (B8281_03595, B8281_17115), as in step 10 of reaction sequence 1. Alternatively: Reaction R00361 (B8281_10500), as in step 10 of reaction sequence 1.

[Reaction sequence 13]
(1) D-Fructose 6-phosphate <=> D-Glucosamine 6-phosphate. L-Glutamine + D-Fructose 6-phosphate <=> L-Glutamate + D-Glucosamine 6-phosphate (R00768, EC 2.6.1.16). Catalysed by glutamine---fructose-6-phosphate transaminase (isomerizing): B8281_17495.
(2) D-Glucosamine 6-phosphate <=> alpha-D-Glucosamine 1-phosphate. alpha-D-Glucosamine 1-phosphate <=> D-Glucosamine 6-phosphate (R02060, EC 5.4.2.10). Catalysed by phosphoglucosamine mutase: B8281_17520.

The pathway described above: Metabolic pathways - Cellulosimicrobium sp. TH-20
KEGG pathway cet01100
Class: Pathway map
